One subsystem of 07_mko_biomass_model (xinlia/BuildGEM), a genome-scale metabolic model of Methylomonas koyamae: 8 reactions.
The model file names no subsystems; reactions are grouped by the subsystem or pathway that their identifiers have in BiGG, VMH, KEGG or MetaCyc, so a group may be only a fragment of its pathway.

1. Glycerate kinase, EC 2.7.1.165, 2.7.1.31
   (R)-Glycerate + ATP -> D-Glycerate 2-phosphate + ADP + H+  (cytosol)

2. Phosphoglycerate dehydrogenase, EC 1.1.1.95
   3-Phospho-D-glycerate + NAD+ -> 3-Phosphohydroxypyruvate + H+ + NADH  (cytosol)

3. Phosphoserine transaminase, EC 2.6.1.52
   L-Glutamate + 3-Phosphohydroxypyruvate -> 2-Oxoglutarate + O-Phospho-L-serine  (cytosol)

4. Phosphoserine phosphatase (L-serine), EC 3.1.3.3
   H2O + O-Phospho-L-serine -> Phosphate + L-Serine  (cytosol)

5. L-serine deaminase, EC 4.3.1.15, 4.3.1.17, 4.3.1.19
   L-Serine -> Ammonium + Pyruvate  (cytosol)

6. Glycine hydroxymethyltransferase, reversible, EC 2.1.2.1
   L-Serine + 5,6,7,8-Tetrahydrofolate <-> Glycine + H2O + 5,10-Methylenetetrahydrofolate  (cytosol)

7. Homoserine dehydrogenase  NADH   irreversible, EC 1.1.1.3
   L-Aspartate 4-semialdehyde + H+ + NADH -> L-Homoserine + NAD+  (cytosol)

8. Alanine glyoxylate aminotransferase  irreversible, EC 2.6.1.44
   L-Alanine + Glyoxylate -> Glycine + Pyruvate  (cytosol)

Subsystem: Glycine and Serine Metabolism